Pathway: Nitrogen cycle - Hydrogenophaga sp. BPS33
KEGG pathway hyn01310
Organism: Hydrogenophaga sp. BPS33 (Prokaryotes > Bacteria > Betaproteobacteria > Hydrogenophaga)
The steps and any description are KEGG's general ones. This genome's genes are matched to them by orthology.
Class: Pathway map

This map is essentially the same as map00910 Nitrogen metabolism, but an emphasis here is how chemical compounds are transformed as a biogeochemical cycle and how different microorganisms are involved in specific transformation processes represented by KEGG module M numbers. They include: nitrogen fixation of converting atmospheric nitrogen to ammonia by diazotrophs, such as Rhizobium and Klebsiella, nitrification or oxidation of ammonia to nitrite and nitrate by denitrifying bacteria, such as Nitrosospira, denitrification or reduction of nitrate ultimately to molecular nitrogen by denitrifying bacteria, such as Pseudomonas, dissimilatory nitrate reduction from nitrate to ammonia by many bacteria including Enterobacteria, and annamox or anaerobic ammonium oxidation for conversion of nitrite and ammonium ion directly to molecular nitrogen by certain Planctomycetota. In the nitrogen cycle, eukaryotes are involved only in the energy-consuming assimilatory nitrate reduction. More details of organism groups responsible for each transformation step can be viewed from Taxonomy mapping.

Assimilatory nitrate reduction, nitrate => ammonia (module M00531, complete in this genome)
Step 1: Nitrate => Nitrite. Nitrite + Acceptor + H2O <=> Nitrate + Reduced acceptor (R00798, EC 1.7.99.-). Catalysed by nitrate reductase / nitrite oxidoreductase, alpha subunit: F9K07_14885; nitrate reductase / nitrite oxidoreductase, beta subunit: narH (F9K07_14890); assimilatory nitrate reductase catalytic subunit: F9K07_11190; nitrate reductase gamma subunit: narI (F9K07_14900).
Step 2: Nitrite => Ammonia. Ammonia + 3 NAD+ + 2 H2O <=> Nitrite + 3 NADH + 3 H+ (R00787, EC 1.7.1.4). Catalysed by nitrite reductase [NAD(P)H] small subunit: nirD (F9K07_11195); nitrite reductase [NAD(P)H] large subunit: F9K07_11200. Alternatively: Ammonia + 3 NADP+ + 2 H2O <=> Nitrite + 3 NADPH + 3 H+ (R00789, EC 1.7.1.4). Catalysed by nitrite reductase [NAD(P)H] small subunit: nirD; nitrite reductase [NAD(P)H] large subunit: F9K07_11200.

Further reactions
* Nitrate => Nitrite. Nitrate + Hydroquinone <=> Nitrite + Quinone + H2O (R09497, EC 1.7.5.1). Catalysed by nitrate reductase / nitrite oxidoreductase, alpha subunit: F9K07_14885; nitrate reductase / nitrite oxidoreductase, beta subunit: narH; nitrate reductase gamma subunit: narI.

Modules complete in this genome
* Assimilatory nitrate reduction, nitrate => ammonia (M00531)
